Tryptophan metabolism in Blautia hansenii (metagenomic species pangenome msp_0171)
Subsystem of Gut microbiome atlas model msp_0171, a genome-scale metabolic model of Blautia hansenii (metagenomic species pangenome msp_0171). It holds 8 reactions.
The model file names no subsystems; reactions are grouped by the subsystem or pathway that their identifiers have in BiGG, VMH, KEGG or MetaCyc, so a group may be only a fragment of its pathway.

1. L-Tryptophan decarboxy-lyase (rxn00484), EC 4.1.1.28
   L-Tryptophan + H+ => CO2 + Tryptamine  (cytosol)

2. N-Formylanthranilate amidohydrolase (rxn00729), EC 3.5.1.9
   H2O + Formylanthranilate <=> Formate + H+ + Anthranilate  (cytosol)

3. N-Formyl-L-kynurenine amidohydrolase (rxn01437), EC 3.5.1.9
   H2O + N-Formylkynurenine <=> Formate + H+ + L-Kynurenine  (cytosol)

4. Aryl-formylamine amidohydrolase (rxn03362), EC 3.5.1.9
   H2O + 5-Hydroxy-N-formylkynurenine <=> Formate + H+ + 5-Hydroxykynurenine  (cytosol)

5. 5-Hydroxykynurenamine decarboxy-lyase (rxn03360), EC 4.1.1.28
   H+ + 5-Hydroxykynurenine => CO2 + 5-Hydroxykynurenamine  (cytosol)

6. Indole-3-acetaldehyde:NAD+ oxidoreductase (rxn01937), EC 1.2.1.3
   H2O + NAD + Indoleacetaldehyde => NADH + 2 H+ + Indoleacetate  (cytosol)

7. 5-Hydroxy-L-tryptophan decarboxy-lyase (rxn01948), EC 4.1.1.28
   H+ + 5-Hydroxy-L-tryptophan => CO2 + Serotonin  (cytosol)

8. 5-Hydroxyindoleacetaldehyde:NAD+ oxidoreductase (rxn03354), EC 1.2.1.3
   H2O + NAD + 5-Hydroxyindoleacetaldehyde => NADH + 2 H+ + 5-Hydroxyindoleacetate  (cytosol)